Transport [c, ce] in Saccharomyces cerevisiae S288C
Subsystem of The Consensus Genome-Scale Metabolic Model of Yeast (hongzhonglu/digital_cell_course), a genome-scale metabolic model of Saccharomyces cerevisiae S288C. It holds 30 reactions and 5 genes.

1. (1->3)-beta-D-glucan transport (r_1543)
   (1->3)-beta-D-glucan [cell envelope] <=> (1->3)-beta-D-glucan [cytoplasm]

2. choline transport (r_1684)
   choline [cell envelope] <=> choline [cytoplasm]
   Genes: HNM1 [YGL077C] or PNS1 [YOR161C]

3. ATP transport, cytoplasm-cell envelope (r_3601)
   ATP [cytoplasm] <=> ATP [cell envelope]

4. ADP transport, cytoplasm-cell envelope (r_3602)
   ADP [cytoplasm] <=> ADP [cell envelope]

5. H+ transport, cytoplasm-cell envelope (r_3603)
   H+ [cytoplasm] <=> H+ [cell envelope]

6. phosphate transport, cytoplasm-cell envelope (r_3605)
   phosphate [cytoplasm] <=> phosphate [cell envelope]
   Genes: PHO87 [YCR037C] or PHO90 [YJL198W] or PHO84 [YML123C]

7. palmitate transport, cell envelope-cytoplasm (r_3608)
   palmitate [cell envelope] <=> palmitate [cytoplasm]

8. palmitoleate transport, cell envelope-cytoplasm (r_3609)
   palmitoleate [cell envelope] <=> palmitoleate [cytoplasm]

9. stearate transport, cell envelope-cytoplasm (r_3610)
   stearate [cell envelope] <=> stearate [cytoplasm]

10. oleate transport, cell envelope-cytoplasm (r_3611)
   oleate [cell envelope] <=> oleate [cytoplasm]

11. icosanoyl-CoA transport, cell envelope-cytoplasm (r_3612)
   icosanoyl-CoA [cell envelope] <=> icosanoyl-CoA [cytoplasm]

12. docosanoyl-CoA transport, cell envelope-cytoplasm (r_3613)
   docosanoyl-CoA [cell envelope] <=> docosanoyl-CoA [cytoplasm]

13. tetracosanoyl-CoA transport, cell envelope-cytoplasm (r_3614)
   tetracosanoyl-CoA [cell envelope] <=> tetracosanoyl-CoA [cytoplasm]

14. hexacosanoyl-CoA transport, cell envelope-cytoplasm (r_3615)
   hexacosanoyl-CoA [cell envelope] <=> hexacosanoyl-CoA [cytoplasm]

15. 1-phosphatidyl-1D-myo-inositol 4,5-bisphosphate (1-16:0, 2-16:1) transport, cell envelope-cytoplasm (r_3616)
   1-phosphatidyl-1D-myo-inositol 4,5-bisphosphate (1-16:0, 2-16:1) [cell envelope] <=> 1-phosphatidyl-1D-myo-inositol 4,5-bisphosphate (1-16:0, 2-16:1) [cytoplasm]

16. 1-phosphatidyl-1D-myo-inositol 4,5-bisphosphate (1-16:1, 2-16:1) transport, cell envelope-cytoplasm (r_3617)
   1-phosphatidyl-1D-myo-inositol 4,5-bisphosphate (1-16:1, 2-16:1) [cell envelope] <=> 1-phosphatidyl-1D-myo-inositol 4,5-bisphosphate (1-16:1, 2-16:1) [cytoplasm]

17. 1-phosphatidyl-1D-myo-inositol 4,5-bisphosphate (1-18:0, 2-16:1) transport, cell envelope-cytoplasm (r_3618)
   1-phosphatidyl-1D-myo-inositol 4,5-bisphosphate (1-18:0, 2-16:1) [cell envelope] <=> 1-phosphatidyl-1D-myo-inositol 4,5-bisphosphate (1-18:0, 2-16:1) [cytoplasm]

18. 1-phosphatidyl-1D-myo-inositol 4,5-bisphosphate (1-18:1, 2-16:1) transport, cell envelope-cytoplasm (r_3619)
   1-phosphatidyl-1D-myo-inositol 4,5-bisphosphate (1-18:1, 2-16:1) [cell envelope] <=> 1-phosphatidyl-1D-myo-inositol 4,5-bisphosphate (1-18:1, 2-16:1) [cytoplasm]

19. 1-phosphatidyl-1D-myo-inositol 4,5-bisphosphate (1-16:0, 2-18:1) transport, cell envelope-cytoplasm (r_3620)
   1-phosphatidyl-1D-myo-inositol 4,5-bisphosphate (1-16:0, 2-18:1) [cell envelope] <=> 1-phosphatidyl-1D-myo-inositol 4,5-bisphosphate (1-16:0, 2-18:1) [cytoplasm]

20. 1-phosphatidyl-1D-myo-inositol 4,5-bisphosphate (1-16:1, 2-18:1) transport, cell envelope-cytoplasm (r_3621)
   1-phosphatidyl-1D-myo-inositol 4,5-bisphosphate (1-16:1, 2-18:1) [cell envelope] <=> 1-phosphatidyl-1D-myo-inositol 4,5-bisphosphate (1-16:1, 2-18:1) [cytoplasm]

21. 1-phosphatidyl-1D-myo-inositol 4,5-bisphosphate (1-18:0, 2-18:1) transport, cell envelope-cytoplasm (r_3622)
   1-phosphatidyl-1D-myo-inositol 4,5-bisphosphate (1-18:0, 2-18:1) [cell envelope] <=> 1-phosphatidyl-1D-myo-inositol 4,5-bisphosphate (1-18:0, 2-18:1) [cytoplasm]

22. 1-phosphatidyl-1D-myo-inositol 4,5-bisphosphate (1-18:1, 2-18:1) transport, cell envelope-cytoplasm (r_3623)
   1-phosphatidyl-1D-myo-inositol 4,5-bisphosphate (1-18:1, 2-18:1) [cell envelope] <=> 1-phosphatidyl-1D-myo-inositol 4,5-bisphosphate (1-18:1, 2-18:1) [cytoplasm]

23. 1-phosphatidyl-1D-myo-inositol 4-phosphate (1-16:0, 2-16:1) transport, cell envelope-cytoplasm (r_3624)
   1-phosphatidyl-1D-myo-inositol 4-phosphate (1-16:0, 2-16:1) [cell envelope] <=> 1-phosphatidyl-1D-myo-inositol 4-phosphate (1-16:0, 2-16:1) [cytoplasm]

24. 1-phosphatidyl-1D-myo-inositol 4-phosphate (1-16:1, 2-16:1) transport, cell envelope-cytoplasm (r_3625)
   1-phosphatidyl-1D-myo-inositol 4-phosphate (1-16:1, 2-16:1) [cell envelope] <=> 1-phosphatidyl-1D-myo-inositol 4-phosphate (1-16:1, 2-16:1) [cytoplasm]

25. 1-phosphatidyl-1D-myo-inositol 4-phosphate (1-18:0, 2-16:1) transport, cell envelope-cytoplasm (r_3626)
   1-phosphatidyl-1D-myo-inositol 4-phosphate (1-18:0, 2-16:1) [cell envelope] <=> 1-phosphatidyl-1D-myo-inositol 4-phosphate (1-18:0, 2-16:1) [cytoplasm]

26. 1-phosphatidyl-1D-myo-inositol 4-phosphate (1-18:1, 2-16:1) transport, cell envelope-cytoplasm (r_3627)
   1-phosphatidyl-1D-myo-inositol 4-phosphate (1-18:1, 2-16:1) [cell envelope] <=> 1-phosphatidyl-1D-myo-inositol 4-phosphate (1-18:1, 2-16:1) [cytoplasm]

27. 1-phosphatidyl-1D-myo-inositol 4-phosphate (1-16:0, 2-18:1) transport, cell envelope-cytoplasm (r_3628)
   1-phosphatidyl-1D-myo-inositol 4-phosphate (1-16:0, 2-18:1) [cell envelope] <=> 1-phosphatidyl-1D-myo-inositol 4-phosphate (1-16:0, 2-18:1) [cytoplasm]

28. 1-phosphatidyl-1D-myo-inositol 4-phosphate (1-16:1, 2-18:1) transport, cell envelope-cytoplasm (r_3629)
   1-phosphatidyl-1D-myo-inositol 4-phosphate (1-16:1, 2-18:1) [cell envelope] <=> 1-phosphatidyl-1D-myo-inositol 4-phosphate (1-16:1, 2-18:1) [cytoplasm]

29. 1-phosphatidyl-1D-myo-inositol 4-phosphate (1-18:0, 2-18:1) transport, cell envelope-cytoplasm (r_3630)
   1-phosphatidyl-1D-myo-inositol 4-phosphate (1-18:0, 2-18:1) [cell envelope] <=> 1-phosphatidyl-1D-myo-inositol 4-phosphate (1-18:0, 2-18:1) [cytoplasm]

30. 1-phosphatidyl-1D-myo-inositol 4-phosphate (1-18:1, 2-18:1) transport, cell envelope-cytoplasm (r_3631)
   1-phosphatidyl-1D-myo-inositol 4-phosphate (1-18:1, 2-18:1) [cell envelope] <=> 1-phosphatidyl-1D-myo-inositol 4-phosphate (1-18:1, 2-18:1) [cytoplasm]

Genes: HNM1, PNS1, PHO87, PHO90, PHO84